cerevisiaeMod2 (notblank/Sacaromises-B-and-C): Threonine and Lysine Metabolism
Organism: Saccharomyces cerevisiae S288C
19 reactions and 14 genes.
The model file names no subsystems; reactions are grouped by the subsystem or pathway that their identifiers have in BiGG, VMH, KEGG or MetaCyc, so a group may be only a fragment of its pathway.

reaction | equation | compartment | EC | gene rule | PMID
AASAD1: L aminoadipate semialdehyde dehydrogenase  NADPH | L 2 Aminoadipate + ATP + H+ + NADPH -> L 2 Aminoadipate 6 semialdehyde + AMP + NADP+ + Diphosphate | cytosol | 1.2.1.95, 1.2.1. | LYS2 and LYS5 | -
SACCD1: Saccharopine dehydrogenase  NADP  L glutamate forming | L 2 Aminoadipate 6 semialdehyde + L-Glutamate + H+ + NADPH <-> H2O + NADP+ + L Saccharopine | cytosol | 1.5.1.10, 1.5.1.9 | LYS9 | -
SACCD2: Saccharopine dehydrogenase  NAD  L lysine forming | H2O + NAD+ + L Saccharopine <-> 2-Oxoglutarate + H+ + L-Lysine + NADH | cytosol | 1.5.1.7 | LYS1 | -
AASAD2: L aminoadipate semialdehyde dehydrogenase  NADH | L 2 Aminoadipate + ATP + H+ + NADH -> L 2 Aminoadipate 6 semialdehyde + AMP + NAD+ + Diphosphate | cytosol | 1.2.1.31 | LYS2 and LYS5 | -
ASPK: Aspartate kinase | L-Aspartate + ATP -> 4-Phospho-L-aspartate + ADP | cytosol | 2.7.2.4 | HOM3 | -
ASAD: Aspartate-semialdehyde dehydrogenase | 4-Phospho-L-aspartate + H+ + NADPH -> L-Aspartate 4-semialdehyde + NADP+ + Phosphate | cytosol | 1.2.1.11 | HOM2 | -
HSDy: Homoserine dehydrogenase (NADPH) | L-Aspartate 4-semialdehyde + H+ + NADPH -> L-Homoserine + NADP+ | cytosol | 1.1.1.3 | HOM6 | -
HSK: Homoserine kinase | ATP + L-Homoserine -> ADP + H+ + O-Phospho-L-homoserine | cytosol | 2.7.1.39 | THR1 | -
THRS: Threonine synthase | H2O + O-Phospho-L-homoserine -> Phosphate + L-Threonine | cytosol | 4.2.3.1 | THR4 | -
THRA: Threonine aldolase | L-Threonine -> Acetaldehyde + Glycine | cytosol | 4.1.2.48, 4.1.2.5 | GLY1 | -
ATHRDHr: L-allo-threonine dehydrogenase | L-Allo-threonine + NADP+ <-> L-2-Amino-3-oxobutanoate + H+ + NADPH | cytosol | 1.1.1.381 | ORA1 | -
AOBUTDs: L-2-amino-3-oxobutanoate decarboxylation (spontaneous) | L-2-Amino-3-oxobutanoate + H+ -> Aminoacetone + CO2 | cytosol | 1.1.1.381 | - | -
MCITDm: 2 methylcitrate dehydratase  mitochondrial | 2 Hydroxybutane 1 2 4 tricarboxylate <-> But 1 ene 1 2 4 tricarboxylate + H2O | mitochondria | - | - | -
HACNHm: Homoacontinate hydratase  mitochondrial | But 1 ene 1 2 4 tricarboxylate + H2O <-> Homoisocitrate | mitochondria | 4.2.1.114, 4.2.1.36 | LYS4 | -
HICITDm: Homoisocitrate dehydrogenase | Homoisocitrate + NAD+ <-> H+ + NADH + Oxaloglutarate | mitochondria | 1.1.1.155, 1.1.1.286, 1.1.1.87 | LYS12 | -
OXAGm: Non enzymatic reaction | H+ + Oxaloglutarate <-> 2 Oxoadipate + CO2 | mitochondria | 1.1.1.286, 1.1.1.87 | - | -
THRA2: L-allo-Threonine Aldolase | L-Allo-threonine -> Acetaldehyde + Glycine | cytosol | - | GLY1 | -
THRD_Lm: L threonine deaminase  mitochondrial | L-Threonine -> 2-Oxobutanoate + Ammonium | mitochondria | 4.3.1.19 | ILV1 | -
OBDHm: 2 Oxobutanoate dehydrogenase | 2-Oxobutanoate + CoA + NAD+ -> CO2 + NADH + Propanoyl-CoA | mitochondria | - | - | -